Organism: Escherichia coli
Category: Metabolic

## Summary
Phospholipids are membrane components in E. coli. The major phospholipids of E. coli are phosphatidylethanolamine, phosphatidylglycerol and cardiolipin. All phospholipids contain sn-glycerol-3-phosphate esterified with fatty acids at the sn-1 and sn-2 positions. The reaction starts from a glycerone phosphate (dihydroxyacetone phosphate) produced in glycolysis. The glycerone phosphate is transformed to a sn-glycerol 3-phosphate (glycerol 3 phosphate) by NADPH driven glycerol-3-phosphate dehydrogenase. Sn-glycerol 3-phosphate is transformed to a 1-acyl-sn-glycerol 3-phosphate(1-oleyl-2-lyso-phosphatidate , 1-palmitoylglycerol 3-phosphate , 1-stearoyl-sn-glycerol 3-phosphate). This can be achieve by a sn-glycerol-3-phosphate 1-0-acyltransferase that interacts either with a long-chain acyl-CoA or with an acyl-[acp]. The 1-acyl-sn-glycerol 3-phosphate is transformed into a 1,2-diacyl-sn-glycerol 3-phosphate through a 1-acylglycerol-3-phosphate O-acyltransferase. This compound is then converted into a CPD-diacylglycerol through a CTP (phosphatidate cytididyltransferase. CPD-diacylglycerol can be transformed either to a L-1-phosphatidylserine or a L-1-phosphatidylglycerol-phosphate through a phosphatidylserine synthase or a phosphatidylglycerophosphate synthase respectively. The L-1-phosphatidylserine transforms into L-1-phosphatidylethanolamine through a phosphatidylserine decarboxylase, o the other hand L-1-phosphatidylglycerol-phosphate gets transformed into a L-1-phosphatidyl-glycerol through a phosphatidylglycerophosphatase. These 2 products combines produce a cardiolipin and a ethanolamine. The L-1 phosphatidyl-glycerol can also interact with cardiolipin synthase resulting in a glycerol and a cardiolipin.

## References
PMID 26443744

Pathway: Phospholipid Biosynthesis CL(14:1(9Z)/15:0/16:1(9Z)/25:0) (PW760051)